AGORA2 Streptococcus pneumoniae GA19923: Fructose and mannose metabolism
Organism: Streptococcus pneumoniae GA19923
7 reactions and 7 genes.

- D-Fructose 1-phosphate ⇌ Dihydroxyacetone phosphate + D-Glyceraldehyde in the cytosol. D-Fructose 1-Phosphate D-Glyceraldehyde-3-Phosphate-Lyase (EC 4.1.2.13), encoded by CN68_RS06210. Rhea 30854; KEGG R02568; MetaNetX MNXR99460.
- L-Fuculose 1-phosphate ⇌ Dihydroxyacetone phosphate + (S)-lactaldehyde in the cytosol. L-fuculose 1-phosphate aldolase (EC 4.1.2.17), encoded by CN68_RS13515. MetaNetX MNXR82812.
- L-fucose ⇌ L-fuculose in the cytosol. L-fucose isomerase (EC 5.3.1.25), encoded by CN68_RS13480. MetaNetX MNXR2192.
- ATP + L-fuculose → ADP + L-Fuculose 1-phosphate + H+ in the cytosol. L-fuculokinase (EC 2.7.1.51), encoded by CN68_RS13520. MetaNetX MNXR2193.
- ATP + D-Fructose → ADP + D-Fructose 6-phosphate + H+ in the cytosol. Hexokinase (D-Fructose:ATP) (EC 2.7.1.1, 2.7.1.4), encoded by CN68_RS11030. KEGG R00867; MetaNetX MNXR100614.
- D-Mannose 6-phosphate ⇌ D-Fructose 6-phosphate in the cytosol. Mannose-6-Phosphate Isomerase (EC 5.3.1.8), encoded by CN68_RS06780. KEGG R01819; MetaNetX MNXR101382.
- H2O + mannotriose (beta-1,4) ⇌ D-Galactose + Melibiose in the cytosol. Alpha-galactosidase (EC 3.2.1.22), encoded by CN68_RS11810. MetaNetX MNXR79744.